One subsystem of Eubacterium saphenum ATCC 49989 (cgj-tang/MAMBO_MCMC_run), a genome-scale metabolic model of Eubacterium saphenum ATCC 49989: 11 reactions and 10 genes.
The model file names no subsystems; reactions are grouped by the subsystem or pathway that their identifiers have in BiGG, VMH, KEGG or MetaCyc, so a group may be only a fragment of its pathway.

reaction | equation | compartment | EC | gene rule | PMID
enolase | D-Glycerate 2-phosphate <-> H2O + Phosphoenolpyruvate | cytosol | 4.2.1.11 | 592031.3.peg.750 [g115] | -
glucose-6-phosphate isomerase | D-Glucose 6-phosphate <-> D-Fructose 6-phosphate | cytosol | 5.3.1.9 | - | -
phosphofructokinase | ATP + D-Fructose 6-phosphate -> ADP + D-Fructose 1,6-bisphosphate + H+ | cytosol | 2.7.1.11 | 592031.3.peg.34 [g192] | -
fructose-bisphosphate aldolase | D-Fructose 1,6-bisphosphate <-> Dihydroxyacetone phosphate + Glyceraldehyde 3-phosphate | cytosol | 4.1.2.13 | 592031.3.peg.793 [g116] | -
triose-phosphate isomerase | Dihydroxyacetone phosphate <-> Glyceraldehyde 3-phosphate | cytosol | 5.3.1.1 | 592031.3.peg.749 [g241] | -
glyceraldehyde-3-phosphate dehydrogenase | Glyceraldehyde 3-phosphate + NAD+ + phosphate <-> 3-Phospho-D-glyceroyl phosphate + H+ + NADH | cytosol | 1.2.1.12 | 592031.3.peg.747 [g111] | -
Diphosphoglyceromutase | 3-Phospho-D-glyceroyl phosphate <-> 2,3-bisphosphonato-D-glycerate(5-) + H+ | cytosol | 5.4.2.1 | g.2572.peg.455 [g101] | -
phosphoglycerate kinase | 3-Phospho-D-glycerate + ATP <-> 3-Phospho-D-glyceroyl phosphate + ADP | cytosol | 2.7.2.3 | 592031.3.peg.748 [g194] | -
fructose-bisphosphatase | D-Fructose 1,6-bisphosphate + H2O -> D-Fructose 6-phosphate + phosphate | cytosol | 3.1.3.11 | 592031.3.peg.258 [g118] | -
phosphoglycerate mutase | D-Glycerate 2-phosphate <-> 3-Phospho-D-glycerate | cytosol | 5.4.2.1 | 592031.3.peg.625 [g195] | -
D-Glyceraldehyde:NAD+ oxidoreductase Glycerolipid metabolism EC:1.2.1.3 | D-Glyceraldehyde + H2O + NAD+ <-> D-glycerate + 2 H+ + NADH | cytosol | 1.2.1.3 | g.2572.peg.7 [g9] | -

Genes: g.2572.peg.455, 592031.3.peg.750, 592031.3.peg.793, 592031.3.peg.258, 592031.3.peg.747, 592031.3.peg.34, 592031.3.peg.748, 592031.3.peg.625, 592031.3.peg.749, g.2572.peg.7

Subsystem: Glycolysis / Gluconeogenesis